Lactobacillus rhamnosus E800 (Tjmoutinho/Lactobacillus): Pyrimidine metabolism
Organism: Lacticaseibacillus rhamnosus
45 reactions and 37 genes.
The model file names no subsystems; reactions are grouped by the subsystem or pathway that their identifiers have in BiGG, VMH, KEGG or MetaCyc, so a group may be only a fragment of its pathway.

- ATP + CMP + H+ <=> ADP + CDP in the cytosol. ATP:CMP phosphotransferase (EC 2.7.4.14, 2.7.4.25), encoded by 1457191_._3_._peg_._2374.
- CDP + trdrd => H2O + dCDP + trdox in the cytosol. 2'-Deoxycytidine diphosphate:oxidized-thioredoxin 2'-oxidoreductase (EC 1.17.4.1), encoded by 1457191_._3_._peg_._1567 and 1457191_._3_._peg_._998 and 1457191_._3_._peg_._999.
- ATP + dCDP <=> ADP + dCTP in the cytosol. ATP:dCDP phosphotransferase (EC 2.7.4.6), encoded by 1457191_._3_._peg_._1555.
- 2 H2O + dCTP <=> PPi + NH3 + H+ + dUMP in the cytosol. dCTP aminohydrolase (dUMP-forming) (EC 3.5.4.30), encoded by 1457191_._3_._peg_._2616.
- ATP + Deoxyuridine <=> ADP + H+ + dUMP in the cytosol. ATP:deoxyuridine 5'-phosphotransferase (EC 2.7.1.21), encoded by 1457191_._3_._peg_._839.
- ATP + H+ + dUMP <=> ADP + dUDP in the cytosol. ATP:dUMP phosphotransferase (EC 2.7.4.4, 2.7.4.9), encoded by 1457191_._3_._peg_._604.
- ATP + dUDP <=> ADP + dUTP in the cytosol. ATP:dUDP phosphotransferase (EC 2.7.4.6), encoded by 1457191_._3_._peg_._1555.
- H2O + dUTP => PPi + 2 H+ + dUMP in the cytosol. dUTP nucleotidohydrolase (EC 3.6.1.19, 3.6.1.23), encoded by 1457191_._3_._peg_._2068 or 1457191_._3_._peg_._390.
- 5-10-Methylenetetrahydrofolate + dUMP => dTMP + Dihydrofolate in the cytosol. 5,10-Methylenetetrahydrofolate:dUMP C-methyltransferase (EC 2.1.1.45), encoded by 1457191_._3_._peg_._2364.
- ATP + Thymidine <=> ADP + H+ + dTMP in the cytosol. ATP:thymidine 5'-phosphotransferase (EC 2.7.1.21), encoded by 1457191_._3_._peg_._839.
- ATP + H+ + dTMP <=> ADP + dTDP in the cytosol. ATP:dTMP phosphotransferase (EC 2.7.4.12, 2.7.4.13, 2.7.4.9), encoded by 1457191_._3_._peg_._169.
- ATP + dTDP <=> ADP + TTP in the cytosol. ATP:dTDP phosphotransferase (EC 2.7.4.6), encoded by 1457191_._3_._peg_._1555.
- ATP + H+ + dCMP <=> ADP + dCDP in the cytosol. ATP:dCMP phosphotransferase (EC 2.7.4.14, 2.7.4.25), encoded by 1457191_._3_._peg_._2374.
- NADPH + H+ + trdox <=> NADP + trdrd in the cytosol. NADPH:oxidized-thioredoxin oxidoreductase (EC 1.6.4.5, 1.8.1.9), encoded by 1457191_._3_._peg_._1634 or 1457191_._3_._peg_._442.
- CTP + trdrd => H2O + dCTP + trdox in the cytosol. 2'-Deoxyuridine 5'-triphosphate:oxydized-thioredoxin 2'-oxidoreductase (EC 1.17.4.2), encoded by 1457191_._3_._peg_._1683.
- UTP + trdrd => H2O + dUTP + trdox in the cytosol. 2'-Deoxyuridine 5'-triphosphate:oxydized-thioredoxin 2'-oxidoreductase (EC 1.17.4.2), encoded by 1457191_._3_._peg_._1683.
- UDP + trdrd => H2O + dUDP + trdox in the cytosol. 2'-Deoxyuridine 5'-diphosphate:oxidized-thioredoxin 2'-oxidoreductase (EC 1.17.4.1), encoded by 1457191_._3_._peg_._1567 and 1457191_._3_._peg_._998 and 1457191_._3_._peg_._999.
- ATP + CDP <=> ADP + CTP in the cytosol. ATP:CDP phosphotransferase (EC 2.7.4.6), encoded by 1457191_._3_._peg_._1555.
- ATP + NH3 + UTP <=> ADP + Phosphate + CTP + 2 H+ in the cytosol. UTP:ammonia ligase(ADP-forming) (EC 6.3.4.2), encoded by 1457191_._3_._peg_._1150 or 1457191_._3_._peg_._1195.
- H2O + H+ + dCMP => NH3 + dUMP in the cytosol. dCMP aminohydrolase (EC 3.5.4.12), encoded by 1457191_._3_._peg_._985.
- H2O + S-Dihydroorotate <=> H+ + N-Carbamoyl-L-aspartate in the cytosol. (S)-Dihydroorotate amidohydrolase (EC 3.5.2.3), encoded by 1457191_._3_._peg_._1015.
- ITP + Cytidine <=> CMP + H+ + IDP in the cytosol. ITP:cytidine 5'-phosphotransferase (EC 2.7.1.48), encoded by 1457191_._3_._peg_._2374.
- ITP + Uridine <=> H+ + IDP + UMP in the cytosol. ITP:uridine 5'-phosphotransferase (EC 2.7.1.48), encoded by 1457191_._3_._peg_._564.
- GTP + Uridine <=> GDP + H+ + UMP in the cytosol. GTP:uridine 5'-phosphotransferase (EC 2.7.1.48), encoded by 1457191_._3_._peg_._564.
- ATP + H+ + UMP <=> ADP + UDP in the cytosol. ATP:UMP phosphotransferase (EC 2.7.4.14, 2.7.4.22, 2.7.4.4), encoded by 1457191_._3_._peg_._2461 or 1457191_._3_._peg_._604.
- ATP + Uridine <=> ADP + H+ + UMP in the cytosol. ATP:uridine 5'-phosphotransferase (EC 2.7.1.48), encoded by 1457191_._3_._peg_._564.
- GTP + Cytidine <=> GDP + CMP + H+ in the cytosol. GTP:cytidine 5'-phosphotransferase (EC 2.7.1.-, 2.7.1.48), encoded by 1457191_._3_._peg_._564.
- H2O + 2',3'-Cyclic CMP => H+ + 3'-CMP in the cytosol. 2',3'-Cyclic CMP 3'-nucleotidohydrolase (EC 3.1.4.16), encoded by 1457191_._3_._peg_._2392.
- H2O + 2',3'-Cyclic UMP => H+ + 3'-UMP in the cytosol. 2',3'-Cyclic UMP 3'-nucleotidohydrolase (EC 3.1.4.16), encoded by 1457191_._3_._peg_._2392.
- H2O + 2 ATP + L-Glutamine + H2CO3 => 2 ADP + Phosphate + L-Glutamate + 2 H+ + Carbamoylphosphate in the cytosol. hydrogen-carbonate:L-glutamine amido-ligase (ADP-forming, carbamate-phosphorylating) (EC 6.3.5.5), encoded by 1457191_._3_._peg_._1016 and 1457191_._3_._peg_._1017.
- L-Aspartate + Carbamoylphosphate => Phosphate + H+ + N-Carbamoyl-L-aspartate in the cytosol. Carbamoyl-phosphate:L-aspartate carbamoyltransferase (EC 2.1.3.2), encoded by 1457191_._3_._peg_._1014.
- ATP + Cytidine <=> ADP + CMP + H+ in the cytosol. ATP:cytidine 5'-phosphotransferase (EC 2.7.1.-, 2.7.1.213, 2.7.1.48), encoded by 1457191_._3_._peg_._564.
- H2O + H+ + Deoxycytidine => NH3 + Deoxyuridine in the cytosol. Deoxycytidine aminohydrolase (EC 3.5.4.14, 3.5.4.5), encoded by 1457191_._3_._peg_._2616 or 1457191_._3_._peg_._595.
- Phosphate + Deoxyuridine <=> Uracil + deoxyribose-1-phosphate in the cytosol. deoxyuridine:orthophosphate 2-deoxy-D-ribosyltransferase (EC 2.4.2.1, 2.4.2.23, 2.4.2.3), encoded by 1457191_._3_._peg_._2649 or 1457191_._3_._peg_._113.
- Uracil + ribose-5-phosphate => H2O + Pseudouridine 5'-phosphate in the cytosol. uracil hydro-lyase (adding D-ribose 5-phosphate;pseudouridine-5'-phosphate-forming) (EC 3.2.-.-, 4.2.1.70), encoded by 1457191_._3_._peg_._1010 and 1457191_._3_._peg_._2380 and 1457191_._3_._peg_._373.
- Uracil + PRPP => PPi + H+ + UMP in the cytosol. UMP:diphosphate phospho-alpha-D-ribosyltransferase (EC 2.4.2.9), encoded by 1457191_._3_._peg_._1012 and 1457191_._3_._peg_._846.
- Phosphate + Uridine <=> Uracil + Ribose 1-phosphate in the cytosol. Uridine:phosphate alpha-D-ribosyltransferase (EC 2.4.2.2, 2.4.2.3), encoded by 1457191_._3_._peg_._113.
- Phosphate + Cytidine <=> Cytosine + Ribose 1-phosphate in the cytosol. Cytidine:orthophosphate alpha-D-ribosyltransferase (EC 2.4.2.2), encoded by 1457191_._3_._peg_._113.
- O2 + S-Dihydroorotate => H2O2 + Orotate in the cytosol. (S)-dihydroorotate:fumarate oxidoreductase (EC 1.3.3.1, 1.3.98.1), encoded by 1457191_._3_._peg_._729.
- PRPP + Orotate => PPi + H+ + Orotidylic acid in the cytosol. Orotidine-5'-phosphate:diphosphate phospho-alpha-D-ribosyl-transferase (EC 2.4.2.10), encoded by 1457191_._3_._peg_._1020 or 1457191_._3_._peg_._749.
- H+ + Orotidylic acid => CO2 + UMP in the cytosol. orotidine-5'-phosphate carboxy-lyase (UMP-forming) (EC 4.1.1.23), encoded by 1457191_._3_._peg_._1019.
- H2O + H+ + Cytidine => NH3 + Uridine in the cytosol. Cytidine aminohydrolase (EC 3.5.4.5), encoded by 1457191_._3_._peg_._2616 or 1457191_._3_._peg_._595.
- ATP + UDP <=> ADP + UTP in the cytosol. ATP:UDP phosphotransferase (EC 2.7.4.6), encoded by 1457191_._3_._peg_._1555.
- H2O + ATP + L-Glutamine + UTP => ADP + Phosphate + L-Glutamate + CTP + 2 H+ in the cytosol. UTP:L-glutamine amido-ligase (ADP-forming) (EC 6.3.4.2), encoded by 1457191_._3_._peg_._1150 or 1457191_._3_._peg_._1195.
- UTP + Cytidine <=> UDP + CMP + H+ in the cytosol. UTP:cytidine 5'-phosphotransferase (EC 2.7.1.48), encoded by 1457191_._3_._peg_._564.

Genes: 1457191_._3_._peg_._2374, 1457191_._3_._peg_._1555, 1457191_._3_._peg_._1683, 1457191_._3_._peg_._1019, 1457191_._3_._peg_._985, 1457191_._3_._peg_._1020, 1457191_._3_._peg_._749, 1457191_._3_._peg_._1015, 1457191_._3_._peg_._564, 1457191_._3_._peg_._2392, 1457191_._3_._peg_._839, 1457191_._3_._peg_._1010, 1457191_._3_._peg_._2380, 1457191_._3_._peg_._373, 1457191_._3_._peg_._1012, 1457191_._3_._peg_._846, 1457191_._3_._peg_._1150, 1457191_._3_._peg_._1195, 1457191_._3_._peg_._1014, 1457191_._3_._peg_._1016, 1457191_._3_._peg_._1017, 1457191_._3_._peg_._2616, 1457191_._3_._peg_._113, 1457191_._3_._peg_._604, 1457191_._3_._peg_._595, 1457191_._3_._peg_._729, 1457191_._3_._peg_._1567, 1457191_._3_._peg_._998, 1457191_._3_._peg_._999, 1457191_._3_._peg_._2461, 1457191_._3_._peg_._2649, 1457191_._3_._peg_._2068, 1457191_._3_._peg_._390, 1457191_._3_._peg_._169, 1457191_._3_._peg_._1634, 1457191_._3_._peg_._442, 1457191_._3_._peg_._2364